One subsystem of NCI_H226 (SysBioChalmers/EnzymeConstrained_humanModels), a genome-scale metabolic model of Homo sapiens: 59 reactions and 38 genes.

1. HMR 2472, EC 1.14.19.-
   H+ + linolenoyl-CoA + NADPH + O2 → (6Z,9Z,12Z,15Z)-octadecatetraenoyl-CoA + 2 H2O + NADP+  (cytosol)
   Genes: FADS2 or FADS1 or FADS3

2. HMR_2475, EC 2.3.1.199
   (6Z,9Z,12Z,15Z)-octadecatetraenoyl-CoA + H+ + malonyl-CoA → 3-keto-eicosa-8,11,14,17-all-cis-tetraenoyl-CoA + CO2 + CoA  (cytosol)
   Genes: ELOVL5 or ELOVL1 or ELOVL7 or ELOVL6 or ELOVL2
   Evidence: PMID 10970790

3. HMR_2478, EC 1.1.1.330
   3-keto-eicosa-8,11,14,17-all-cis-tetraenoyl-CoA + H+ + NADPH → 3(S)-hydroxy-all-cis-8,11,14,17-eicosatetraenoyl-CoA + NADP+  (cytosol)
   Genes: HSD17B12
   Evidence: PMID 10970790

4. HMR_2480, EC 4.2.1.134
   3(S)-hydroxy-all-cis-8,11,14,17-eicosatetraenoyl-CoA → eicosa-(2E,8Z,11Z,14Z,17Z)-pentaenoyl-CoA + H2O  (cytosol)
   Genes: HACD3 or HIGD2A or HACD1 or HACD2
   Evidence: PMID 10970790

5. HMR_2482, EC 1.3.1.93
   eicosa-(2E,8Z,11Z,14Z,17Z)-pentaenoyl-CoA + H+ + NADPH → (8Z,11Z,14Z,17Z)-eicosatetraenoyl-CoA + NADP+  (cytosol)
   Genes: TECR
   Evidence: PMID 10970790

6. HMR 2484, EC 1.14.19.-
   (8Z,11Z,14Z,17Z)-eicosatetraenoyl-CoA + H+ + NADPH + O2 → (5Z,8Z,11Z,14Z,17Z)-eicosapentaenoyl-CoA + 2 H2O + NADP+  (cytosol)
   Genes: FADS2 or FADS1 or FADS3

7. HMR_2486, EC 2.3.1.199
   (5Z,8Z,11Z,14Z,17Z)-eicosapentaenoyl-CoA + H+ + malonyl-CoA → 3-oxo-docosa-7,10,13,16,19-all-cis-pentaenoyl-CoA + CO2 + CoA  (cytosol)
   Genes: ELOVL5 or ELOVL1 or ELOVL7 or ELOVL6 or ELOVL2
   Evidence: PMID 10970790

8. HMR_2489, EC 1.1.1.330
   3-oxo-docosa-7,10,13,16,19-all-cis-pentaenoyl-CoA + H+ + NADPH → 3(S)-hydroxy-docosa-7,10,13,16,19-all-cis-pentaenoyl-CoA + NADP+  (cytosol)
   Genes: HSD17B12
   Evidence: PMID 10970790

9. HMR_2491, EC 4.2.1.134
   3(S)-hydroxy-docosa-7,10,13,16,19-all-cis-pentaenoyl-CoA → 2-trans-7,10,13,16,19-all-cis-docosahexaenoyl-CoA + H2O  (cytosol)
   Genes: HACD3 or HIGD2A or HACD1 or HACD2
   Evidence: PMID 10970790

10. HMR_2493, EC 1.3.1.93
   2-trans-7,10,13,16,19-all-cis-docosahexaenoyl-CoA + H+ + NADPH → (7Z,10Z,13Z,16Z,19Z)-docosapentaenoyl-CoA + NADP+  (cytosol)
   Genes: TECR
   Evidence: PMID 10970790

11. HMR_2497, EC 2.3.1.199
   (7Z,10Z,13Z,16Z,19Z)-docosapentaenoyl-CoA + H+ + malonyl-CoA → 3-oxo-tetracosa-9,12,15,18,21-all-cis-pentaenoyl-CoA + CO2 + CoA  (cytosol)
   Genes: ELOVL5 or ELOVL1 or ELOVL7 or ELOVL6 or ELOVL2
   Evidence: PMID 10970790

12. HMR_2499, EC 1.1.1.330
   3-oxo-tetracosa-9,12,15,18,21-all-cis-pentaenoyl-CoA + H+ + NADPH → 3(S)-hydroxy-tetracosa-9,12,15,18,21-all-cis-pentaenoyl-CoA + NADP+  (cytosol)
   Genes: HSD17B12
   Evidence: PMID 10970790

13. HMR_2501, EC 4.2.1.134
   3(S)-hydroxy-tetracosa-9,12,15,18,21-all-cis-pentaenoyl-CoA → 2-trans-9,12,15,18,21-all-cis-tetracosahexaenoyl-CoA + H2O  (cytosol)
   Genes: HACD3 or HIGD2A or HACD1 or HACD2
   Evidence: PMID 10970790

14. HMR_2503, EC 1.3.1.93
   2-trans-9,12,15,18,21-all-cis-tetracosahexaenoyl-CoA + H+ + NADPH → (9Z,12Z,15Z,18Z,21Z)-tetracosapentaenoyl-CoA + NADP+  (cytosol)
   Genes: TECR
   Evidence: PMID 10970790

15. HMR_2505, EC 1.14.19.3
   (9Z,12Z,15Z,18Z,21Z)-tetracosapentaenoyl-CoA + H+ + NADH + O2 → (6Z,9Z,12Z,15Z,18Z,21Z)-tetracosahexaenoyl-CoA + 2 H2O + NAD+  (cytosol)
   Genes: FADS2 or FADS1 or FADS3

16. HMR_2515, EC 2.3.1.199
   (8Z,11Z,14Z,17Z)-eicosatetraenoyl-CoA + H+ + malonyl-CoA → 3-oxo-docosa-10,13,16,19-all-cis-tetraenoyl-CoA + CO2 + CoA  (cytosol)
   Genes: ELOVL5 or ELOVL1 or ELOVL7 or ELOVL6 or ELOVL2
   Evidence: PMID 10970790

17. HMR_2516, EC 1.1.1.330
   3-oxo-docosa-10,13,16,19-all-cis-tetraenoyl-CoA + H+ + NADPH → 3(S)-hydroxy-docosa-10,13,16,19-all-cis-tetraenoyl-CoA + NADP+  (cytosol)
   Genes: HSD17B12
   Evidence: PMID 10970790

18. HMR_2518, EC 4.2.1.134
   3(S)-hydroxy-docosa-10,13,16,19-all-cis-tetraenoyl-CoA → H2O + trans,cis,cis,cis,cis-2,10,13,16,19-docosapentaenoyl-CoA  (cytosol)
   Genes: HACD3 or HIGD2A or HACD1 or HACD2
   Evidence: PMID 10970790

19. HMR_2520, EC 1.3.1.93
   H+ + NADPH + trans,cis,cis,cis,cis-2,10,13,16,19-docosapentaenoyl-CoA → 10,13,16,19-docosatetraenoyl-CoA + NADP+  (cytosol)
   Genes: TECR
   Evidence: PMID 10970790

20. HMR_2522, EC 2.3.1.199
   10,13,16,19-docosatetraenoyl-CoA + H+ + malonyl-CoA → 3-oxo-tetracosa-12,15,18,21-all-cis-tetraenoyl-CoA + CO2 + CoA  (cytosol)
   Genes: ELOVL5 or ELOVL1 or ELOVL7 or ELOVL6 or ELOVL2
   Evidence: PMID 10970790

21. HMR_2524, EC 1.1.1.330
   3-oxo-tetracosa-12,15,18,21-all-cis-tetraenoyl-CoA + H+ + NADPH → 3(S)-hydroxy-tetracosa-12,15,18,21-all-cis-tetraenoyl-CoA + NADP+  (cytosol)
   Genes: HSD17B12
   Evidence: PMID 10970790

22. HMR_2526, EC 4.2.1.134
   3(S)-hydroxy-tetracosa-12,15,18,21-all-cis-tetraenoyl-CoA → H2O + trans,cis,cis,cis,cis-2,12,15,18,21-tetracosapentaenoyl-CoA  (cytosol)
   Genes: HACD3 or HIGD2A or HACD1 or HACD2
   Evidence: PMID 10970790

23. HMR_2528, EC 1.3.1.93
   H+ + NADPH + trans,cis,cis,cis,cis-2,12,15,18,21-tetracosapentaenoyl-CoA → 12,15,18,21-tetracosatetraenoyl-CoA + NADP+  (cytosol)
   Genes: TECR
   Evidence: PMID 10970790

24. HMR_2510, EC 1.3.3.6
   (6Z,9Z,12Z,15Z,18Z,21Z)-tetracosahexaenoyl-CoA + O2 → delta2-THA-CoA + H2O2  (peroxisome)
   Genes: ACOX3 or ACOX1
   Evidence: PMID 11734209

25. HMR_2511, EC 4.2.1.17
   delta2-THA-CoA + H2O → 3-hydroxy-THA-CoA  (peroxisome)
   Genes: HADHA and EHHADH and ECI1 and ECI2
   Evidence: PMID 11734209

26. HMR_2512, EC 1.1.1.35, 1.1.1.211
   3-hydroxy-THA-CoA + NAD+ → 3-keto-THA-CoA + H+ + NADH  (peroxisome)
   Genes: ACAA1 and EHHADH and HSD17B4
   Evidence: PMID 11734209

27. HMR_2513, EC 2.3.1.16
   3-keto-THA-CoA + CoA → (4Z,7Z,10Z,13Z,16Z,19Z)-docosahexaenoyl-CoA + acetyl-CoA  (peroxisome)
   Genes: ACAA1 and MYO5B
   Evidence: PMID 11734209

28. Very-Long-Chain 3-Oxoacyl Coenzyme A Synthase, EC 2.3.1.199
   H+ + linolenoyl-CoA + malonyl-CoA → 3-oxoeicosa-cis,cis,cis-11,14,17-trienoyl-CoA + CO2 + CoA  (cytosol)
   Genes: ELOVL5 or ELOVL1 or ELOVL7 or ELOVL6 or ELOVL2
   Evidence: PMID 10970790

29. Very-Long-Chain 3-Oxoacyl Coenzyme A Reductase, EC 1.1.1.330
   3-oxoeicosa-cis,cis,cis-11,14,17-trienoyl-CoA + H+ + NADPH → (3S)-hydroxy-eicosa-cis,cis,cis-11,14,17-trienoyl-CoA + NADP+  (cytosol)
   Genes: HSD17B12
   Evidence: PMID 10970790

30. Very-Long-Chain (3R)-3-Hydroxyacyl Coenzyme A Dehydratase, EC 4.2.1.134
   (3S)-hydroxy-eicosa-cis,cis,cis-11,14,17-trienoyl-CoA → H2O + trans,cis,cis,cis-2,11,14,17-eicosatetraenoyl-CoA  (cytosol)
   Genes: HACD3 or HIGD2A or HACD1 or HACD2
   Evidence: PMID 10970790

31. Very-Long-Chain Enoyl Coenzyme A Reductase, EC 1.3.1.93
   H+ + NADPH + trans,cis,cis,cis-2,11,14,17-eicosatetraenoyl-CoA → (11Z,14Z,17Z)-eicosatrienoyl-CoA + NADP+  (cytosol)
   Genes: TECR
   Evidence: PMID 10970790

32. Very-Long-Chain 3-Oxoacyl Coenzyme A Synthase, EC 2.3.1.199
   (11Z,14Z,17Z)-eicosatrienoyl-CoA + H+ + malonyl-CoA → 3-oxo-docosa-13,16,19-all-cis-trienoyl-CoA + CO2 + CoA  (cytosol)
   Genes: ELOVL5 or ELOVL1 or ELOVL7 or ELOVL6 or ELOVL2
   Evidence: PMID 10970790

33. Very-Long-Chain 3-Oxoacyl Coenzyme A Reductase, EC 1.1.1.330
   3-oxo-docosa-13,16,19-all-cis-trienoyl-CoA + H+ + NADPH → 3(S)-hydroxy-docosa-13,16,19-all-cis-trienoyl-CoA + NADP+  (cytosol)
   Genes: HSD17B12
   Evidence: PMID 10970790

34. Very-Long-Chain (3R)-3-Hydroxyacyl Coenzyme A Dehydratase, EC 4.2.1.134
   3(S)-hydroxy-docosa-13,16,19-all-cis-trienoyl-CoA → H2O + trans,cis,cis,cis-2,13,16,19-docosatetraenoyl-CoA  (cytosol)
   Genes: HACD3 or HIGD2A or HACD1 or HACD2
   Evidence: PMID 10970790

35. Very-Long-Chain Enoyl Coenzyme A Reductase, EC 1.3.1.93
   H+ + NADPH + trans,cis,cis,cis-2,13,16,19-docosatetraenoyl-CoA → 13,16,19-docosatrienoyl-CoA + NADP+  (cytosol)
   Genes: TECR
   Evidence: PMID 10970790

36. HMR_2544, EC 1.13.11.34
   EPA + O2 → 5(S)-HpEPE  (cytosol)
   Genes: ALOX5
   Evidence: PMID 10617998

37. HMR_2545
   5(S)-HEPE + H2O ⇌ 5(S)-HpEPE + 2 H+  (cytosol)
   Evidence: PMID 6330066

38. HMR_2546, EC 1.1.1.184
   5(S)-HEPE + NADP+ ⇌ 5-oxo-EPE + H+ + NADPH  (cytosol)
   Genes: DHRS4 or CBR1 or CBR3
   Evidence: PMID 8847485

39. HMR_2548, EC 1.1.1.184
   5(S)-HEPE + NADP+ ⇌ 5-oxo-EPE + H+ + NADPH  (peroxisome)
   Genes: DHRS4 or CBR1 or CBR3
   Evidence: PMID 8847485

40. HMR_2551, EC 3.3.2.6
   H2O + leukotriene A5 ⇌ leukotriene B5  (cytosol)
   Genes: LTA4H
   Evidence: PMID 6330066, 6096400

41. HMR_2552, EC 4.4.1.20
   GSH + leukotriene A5 ⇌ leukotriene C5  (cytosol)
   Genes: LTC4S
   Evidence: PMID 6096400, 6330066

42. HMR_2556, EC 2.3.2.2
   H2O + leukotriene C5 ⇌ glutamate + leukotriene D5  (cytosol)
   Genes: GGT5 or GGTLC3
   Evidence: PMID 6096400, 6330066

43. HMR_2561, EC 1.13.11.34
   15(R)-HEPE + O2 → 5(S),6(S)-epoxy-15(R)-HEPE + H2O  (cytosol)
   Genes: ALOX5

44. HMR_2562, EC 3.3.2.9, 3.3.2.10
   5(S),6(S)-epoxy-15(R)-HEPE + H2O → 15-epi-lipoxin B5  (cytosol)
   Genes: EPHX2 or EPHX1
   Evidence: PMID 11034610

45. HMR_2563, EC 3.3.2.9, 3.3.2.10
   5(S),6(S)-epoxy-15(R)-HEPE + H2O → 15-epi-lipoxin A5  (cytosol)
   Genes: EPHX2 or EPHX1
   Evidence: PMID 11034610

46. HMR_2570, EC 1.14.99.1
   EPA + O2 → 15(R)-HpEPE  (endoplasmic reticulum)
   Genes: PTGS1
   Evidence: PMID 11034610

47. HMR 2571
   15(R)-HEPE + H2O ⇌ 15(R)-HpEPE + 2 H+  (endoplasmic reticulum)

48. HMR_2572, EC 1.13.11.34
   15(R)-HEPE + O2 → 5(S),6(S)-epoxy-15(R)-HEPE + H2O  (endoplasmic reticulum)
   Genes: ALOX5
   Evidence: PMID 11034610

49. HMR_2573, EC 3.3.2.9, 3.3.2.10
   5(S),6(S)-epoxy-15(R)-HEPE + H2O → 15-epi-lipoxin A5  (endoplasmic reticulum)
   Genes: EPHX2 or EPHX1
   Evidence: PMID 11034610

50. HMR_2574, EC 3.3.2.9, 3.3.2.10
   5(S),6(S)-epoxy-15(R)-HEPE + H2O → 15-epi-lipoxin B5  (endoplasmic reticulum)
   Genes: EPHX2 or EPHX1
   Evidence: PMID 11034610

51. HMR_2576, EC 1.14.99.1
   EPA + O2 → 15(R)-HpEPE  (peroxisome)
   Genes: PTGS1
   Evidence: PMID 11034610

52. HMR_2577
   15(R)-HEPE + H2O ⇌ 15(R)-HpEPE + 2 H+  (peroxisome)

53. HMR_2578, EC 1.13.11.34
   15(R)-HEPE + O2 → 5(S),6(S)-epoxy-15(R)-HEPE + H2O  (peroxisome)
   Genes: ALOX5

54. HMR_2579, EC 3.3.2.9, 3.3.2.10
   5(S),6(S)-epoxy-15(R)-HEPE + H2O → 15-epi-lipoxin A5  (peroxisome)
   Genes: EPHX2 or EPHX1
   Evidence: PMID 11034610

55. HMR_2580, EC 3.3.2.9, 3.3.2.10
   5(S),6(S)-epoxy-15(R)-HEPE + H2O → 15-epi-lipoxin B5  (peroxisome)
   Genes: EPHX2 or EPHX1
   Evidence: PMID 11034610

56. Prostaglandin-Endoperoxide Synthase, EC 1.14.99.1
   EPA + H+ + NADPH + O2 → H2O + NADP+ + PGH3  (cytosol)
   Genes: TBCB

57. HMR_2583, EC 5.3.99.3
   PGH3 ⇌ prostaglandin E3  (cytosol)
   Genes: PTGES3 or PTGES2 or PTGES
   Evidence: PMID 12234478

58. HMR_2582, EC 1.14.99.1
   EPA + H+ + NADPH + O2 → H2O + NADP+ + PGH3  (nucleus)
   Genes: TBCB

59. HMR_2584, EC 5.3.99.3
   PGH3 ⇌ prostaglandin E3  (nucleus)
   Genes: PTGES3 or PTGES2 or PTGES
   Evidence: PMID 12234478

Genes: FADS2, FADS1, FADS3, ELOVL5, ELOVL1, ELOVL7, ELOVL6, ELOVL2, HSD17B12, HACD3, HIGD2A, HACD1, HACD2, TECR, ACOX3, ACOX1, HADHA, EHHADH, ECI1, ECI2, ACAA1, HSD17B4, MYO5B, ALOX5, DHRS4, CBR1, CBR3, LTA4H, LTC4S, GGT5, GGTLC3, EPHX2, EPHX1, PTGS1, TBCB, PTGES3, PTGES2, PTGES

Subsystem: Omega-3 fatty acid metabolism